Pantothenate and CoA biosynthesis in Phocaeicola plebeius DSM 17135
Subsystem of Bacteroides_plebeius_DSM_17135_SEED_model (LuisSoares/MMinte), a genome-scale metabolic model of Phocaeicola plebeius DSM 17135. It holds 11 reactions and 12 genes.
The model file names no subsystems; reactions are grouped by the subsystem or pathway that their identifiers have in BiGG, VMH, KEGG or MetaCyc, so a group may be only a fragment of its pathway.

- CoA + apo-ACP <-> Adenosine 3-5-bisphosphate + ACP in the cytosol_0. CoA:apo-[acyl-carrier-protein] pantetheinephosphotransferase (EC 2.7.8.-, 2.7.8.7), encoded by fig|484018.6.peg.582.
- ATP + PAN <-> ADP + H+ + 4-phosphopantothenate in the cytosol_0. ATP:pantothenate 4'-phosphotransferase (EC 2.7.1.33), encoded by fig|484018.6.peg.1955 or fig|484018.6.peg.1826.
- CTP + L-Cysteine + 4-phosphopantothenate -> PPi + CMP + 2 H+ + (R)-4'-Phosphopantothenoyl-L-cysteine in the cytosol_0. 4 Phosphopantothenate L cysteine ligase (EC 6.3.2.5), encoded by fig|484018.6.peg.331.
- H+ + (R)-4'-Phosphopantothenoyl-L-cysteine -> CO2 + Phosphopantetheine in the cytosol_0. N-[(R)-4'-Phosphopantothenoyl]-L-cysteine carboxy-lyase (EC 4.1.1.36), encoded by fig|484018.6.peg.331 and fig|484018.6.peg.331.
- ATP + Phosphopantetheine <-> PPi + Dephospho-CoA in the cytosol_0. ATP:pantetheine-4'-phosphate adenylyltransferase (EC 2.7.7.3), encoded by fig|484018.6.peg.953.
- ATP + Dephospho-CoA -> ADP + CoA + H+ in the cytosol_0. ATP:dephospho-CoA 3'-phosphotransferase (EC 2.7.1.24), encoded by fig|484018.6.peg.2984.
- ATP + L-Cysteine + 4-phosphopantothenate -> PPi + AMP + 2 H+ + (R)-4'-Phosphopantothenoyl-L-cysteine in the cytosol_0. 4 Phosphopantothenate L cysteine ligase (EC 6.3.2.5, 6.3.2.51), encoded by fig|484018.6.peg.331.
- NADP + Pantoate <-> NADPH + H+ + 2-Dehydropantoate in the cytosol_0. Pantoate NADP 2 oxidoreductase (EC 1.1.1.169), encoded by fig|484018.6.peg.2453 or fig|484018.6.peg.969 or fig|484018.6.peg.969.
- H2O + 3-Methyl-2-oxobutanoate + 5-10-Methylenetetrahydrofolate <-> Tetrahydrofolate + 2-Dehydropantoate in the cytosol_0. 5 10 Methylenetetrahydrofolate 3 methyl 2 oxobutanoate hydroxymethyltransferase (EC 2.1.2.11), encoded by fig|484018.6.peg.2002 or (fig|484018.6.peg.2217 or fig|484018.6.peg.2220).
- NADPH + H+ + ALCTT <-> NADP + 2,3-Dihydroxy-isovalerate in the cytosol_0. 2,3-Dihydroxy-3-methylbutanoate:NADP+ oxidoreductase (isomerizing) (EC 1.1.1.86), encoded by fig|484018.6.peg.2453 or fig|484018.6.peg.2453.
- 2,3-Dihydroxy-isovalerate -> H2O + 3-Methyl-2-oxobutanoate in the cytosol_0. 2,3-Dihydroxy-3-methylbutanoate hydro-lyase (EC 4.2.1.9), encoded by fig|484018.6.peg.2449.